Cardiolipin Biosynthesis CL(8:0/12:0/18:0/21:0) (SMP0305038)

Organism: Mus musculus
Category: Metabolite Pathway / Metabolic

Summary:
Cardiolipin (CL) is an important component of the inner mitochondrial membrane where it constitutes about 20% of the total lipid composition. It is essential for the optimal function of numerous enzymes that are involved in mitochondrial energy metabolism (Wikipedia). Cardiolipin biosynthesis occurs mainly in the mitochondria, but there also exists an alternative synthesis route for CDP-diacylglycerol that takes place in the endoplasmic reticulum. This second route may supplement this pathway. All membrane-localized enzymes are coloured dark green in the image. First, dihydroxyacetone phosphate (or glycerone phosphate) from glycolysis is used by the cytosolic enzyme glycerol-3-phosphate dehydrogenase [NAD(+)] to synthesize sn-glycerol 3-phosphate. Second, the mitochondrial outer membrane enzyme glycerol-3-phosphate acyltransferase esterifies an acyl-group to the sn-1 position of sn-glycerol 3-phosphate to form 1-acyl-sn-glycerol 3-phosphate (lysophosphatidic acid or LPA). Third, the enzyme 1-acyl-sn-glycerol-3-phosphate acyltransferase converts LPA into phosphatidic acid (PA or 1,2-diacyl-sn-glycerol 3-phosphate) by esterifying an acyl-group to the sn-2 position of the glycerol backbone. PA is then transferred to the inner mitochondrial membrane to continue cardiolipin synthesis. Fourth, magnesium-dependent phosphatidate cytidylyltransferase catalyzes the conversion of PA into CDP-diacylglycerol. Fifth, CDP-diacylglycerol--glycerol-3-phosphate 3-phosphatidyltransferase synthesizes phosphatidylglycerophosphate (PGP). Sixth, phosphatidylglycerophosphatase and protein-tyrosine phosphatase dephosphorylates PGP to form phosphatidylglycerol (PG). Last, cardiolipin synthase catalyzes the synthesis of cardiolipin by transferring a phosphatidyl group from a second CDP-diacylglycerol to PG. It requires a divalent metal cation cofactor.

References:
PMID 3027100, PMID 3755721, PMID 3015943, PMID 1721057, PMID 16682971, PMID 16141072